Amino sugar and nucleotide sugar metabolism - Psychrobacter sp. P11G5
KEGG pathway psyg00520
Organism: Psychrobacter sp. P11G5 (Prokaryotes > Bacteria > other Gammaproteobacteria > Psychrobacter)
The steps and any description are KEGG's general ones. This genome's genes are matched to them by orthology.
Class: Metabolism > Glycan biosynthesis and metabolism

UDP-MurNAc biosynthesis, Fru-6P => UDP-MurNAc (module M00995, complete in this genome)
1. D-Fructose 6-phosphate => D-Glucosamine 6-phosphate. L-Glutamine + D-Fructose 6-phosphate <=> L-Glutamate + D-Glucosamine 6-phosphate (R00768, EC 2.6.1.16). Catalysed by glutamine---fructose-6-phosphate transaminase (isomerizing): AK825_13510.
2. D-Glucosamine 6-phosphate <=> alpha-D-Glucosamine 1-phosphate. alpha-D-Glucosamine 1-phosphate <=> D-Glucosamine 6-phosphate (R02060, EC 5.4.2.10). Catalysed by phosphoglucosamine mutase: glmM (AK825_05715).
3. alpha-D-Glucosamine 1-phosphate => N-Acetyl-alpha-D-glucosamine 1-phosphate. Acetyl-CoA + alpha-D-Glucosamine 1-phosphate <=> CoA + N-Acetyl-alpha-D-glucosamine 1-phosphate (R05332, EC 2.3.1.157). Catalysed by bifunctional UDP-N-acetylglucosamine pyrophosphorylase / glucosamine-1-phosphate N-acetyltransferase: glmU (AK825_13505).
4. N-Acetyl-alpha-D-glucosamine 1-phosphate => UDP-N-acetyl-alpha-D-glucosamine. UTP + N-Acetyl-alpha-D-glucosamine 1-phosphate <=> Diphosphate + UDP-N-acetyl-alpha-D-glucosamine (R00416, EC 2.7.7.23). Catalysed by bifunctional UDP-N-acetylglucosamine pyrophosphorylase / glucosamine-1-phosphate N-acetyltransferase: glmU.
5. UDP-N-acetyl-alpha-D-glucosamine => UDP-N-acetyl-3-(1-carboxyvinyl)-D-glucosamine. Phosphoenolpyruvate + UDP-N-acetyl-alpha-D-glucosamine <=> UDP-N-acetyl-3-(1-carboxyvinyl)-D-glucosamine + Orthophosphate (R00660, EC 2.5.1.7). Catalysed by UDP-N-acetylglucosamine 1-carboxyvinyltransferase: AK825_12515.
6. UDP-N-acetyl-3-(1-carboxyvinyl)-D-glucosamine => UDP-N-acetylmuramate. UDP-N-acetylmuramate + NAD+ <=> UDP-N-acetyl-3-(1-carboxyvinyl)-D-glucosamine + NADH + H+ (R03191, EC 1.3.1.98). Catalysed by UDP-N-acetylmuramate dehydrogenase: AK825_06085. Alternatively: UDP-N-acetylmuramate + NADP+ <=> UDP-N-acetyl-3-(1-carboxyvinyl)-D-glucosamine + NADPH + H+ (R03192, EC 1.3.1.98). Catalysed by UDP-N-acetylmuramate dehydrogenase: AK825_06085.

UDP-MurNAc biosynthesis, anhMurNAc => UDP-MurNAc (module M00996, complete in this genome)
1. 1,6-Anhydro-N-acetyl-beta-muramate => N-Acetylmuramic acid 6-phosphate. ATP + 1,6-Anhydro-N-acetyl-beta-muramate + H2O <=> ADP + N-Acetylmuramic acid 6-phosphate (R12755, EC 2.7.1.170). Catalysed by anhydro-N-acetylmuramic acid kinase: AK825_12915.
2. N-Acetylmuramic acid 6-phosphate => N-Acetylmuramate. N-Acetylmuramic acid 6-phosphate + H2O <=> N-Acetylmuramate + Orthophosphate (R11785, EC 3.1.3.105). Catalysed by N-acetyl-D-muramate 6-phosphate phosphatase: AK825_00740.
3. N-Acetylmuramate => N-Acetylmuramic acid alpha-1-phosphate. N-Acetylmuramate + ATP <=> N-Acetylmuramic acid alpha-1-phosphate + ADP (R11024, EC 2.7.1.221). Catalysed by N-acetylmuramate 1-kinase: AK825_08690.
4. N-Acetylmuramic acid alpha-1-phosphate => UDP-N-acetylmuramate. N-Acetylmuramic acid alpha-1-phosphate + UTP <=> UDP-N-acetylmuramate + Diphosphate (R11025, EC 2.7.7.99). Catalysed by N-acetyl-alpha-D-muramate 1-phosphate uridylyltransferase: AK825_08685.

UDP-GlcA/GalA biosynthesis, UDP-Glc => UDP-GlcA => UDP-GalA (module M00999, complete in this genome)
1. UDP-glucose => UDP-glucuronate. UDP-glucose + H2O + 2 NAD+ <=> UDP-glucuronate + 2 NADH + 2 H+ (R00286, EC 1.1.1.22). Catalysed by UDPglucose 6-dehydrogenase: AK825_00680, AK825_06550.
2. UDP-glucuronate <=> UDP-D-galacturonate (R01385, EC 5.1.3.6). Catalysed by UDP-glucuronate 4-epimerase: AK825_06545.

UDP-Glc biosynthesis, Glc => UDP-Glc (module M00549, partly present)
1. alpha-D-Glucose => alpha-D-Glucose 6-phosphate. Reaction R01786 or R02189. No gene is listed for this step.
2. alpha-D-Glucose 6-phosphate <=> D-Glucose 1-phosphate. D-Glucose 1-phosphate <=> alpha-D-Glucose 6-phosphate (R00959, EC 5.4.2.2). Catalysed by phosphomannomutase / phosphoglucomutase: AK825_03355.
3. D-Glucose 1-phosphate <=> UDP-glucose. UTP + D-Glucose 1-phosphate <=> Diphosphate + UDP-glucose (R00289, EC 2.7.7.9). Catalysed by UTP--glucose-1-phosphate uridylyltransferase: AK825_00670.

Further reactions
- D-Mannose 6-phosphate <=> D-Mannose 1-phosphate (R01818, EC 5.4.2.8). Catalysed by phosphomannomutase: AK825_00685; phosphomannomutase / phosphoglucomutase: AK825_03355.
- UDP-glucose <=> UDP-alpha-D-galactose (R00291, EC 5.1.3.2). Catalysed by UDP-glucose 4-epimerase: AK825_00665.
- UDP-N-acetyl-alpha-D-glucosamine <=> UDP-N-acetyl-D-galactosamine (R00418, EC 5.1.3.7). Catalysed by UDP-N-acetylglucosamine/UDP-N-acetyl-alpha-D-glucosaminouronate 4-epimerase: AK825_03615.
- N-Acetyl-D-glucosamine => N-Acetyl-alpha-D-glucosamine 1-phosphate. N-Acetyl-D-glucosamine + ATP <=> N-Acetyl-alpha-D-glucosamine 1-phosphate + ADP (R08968, EC 2.7.1.162, 2.7.1.-). Catalysed by N-acetylmuramate 1-kinase: AK825_08690.
- Chitobiose => N-Acetyl-D-glucosamine. Chitobiose + H2O <=> 2 N-Acetyl-D-glucosamine (R00022, EC 3.2.1.52). Catalysed by beta-N-acetylhexosaminidase: AK825_01790.
- alpha-D-Glucose 6-phosphate <=> beta-D-Fructose 6-phosphate (R02740, EC 5.3.1.9). Catalysed by glucose-6-phosphate isomerase: AK825_00675.
- alpha-D-Glucose 6-phosphate <=> D-Fructose 6-phosphate (R13199, EC 5.3.1.9). Catalysed by glucose-6-phosphate isomerase: AK825_00675.

Modules complete in this genome
- UDP-GlcNAc biosynthesis, prokaryotes, Fru-6P => UDP-GlcNAc (M00909)
- UDP-MurNAc biosynthesis, Fru-6P => UDP-MurNAc (M00995)
- UDP-GlcA/GalA biosynthesis, UDP-Glc => UDP-GlcA => UDP-GalA (M00999)
- UDP-MurNAc biosynthesis, anhMurNAc => UDP-MurNAc (M00996)
